One subsystem of ecModel_batch (SysBioChalmers/EnzymeConstrained_humanModels), a genome-scale metabolic model of Homo sapiens: 659 reactions and 28 genes (part 1 of 3).

1. (arm)
   2 H+ + O2 + testosterone → pmet_HMR_2029  (cytosol)
   Genes: CYP3A5 or CYP2E1 or CYP1B1 or CYP2U1 or CYP4F11

2. (No1)
   2.2694e-06 prot_P20815 [extracellular] + pmet_HMR_2029 [cytosol] → 19-hydroxytestosterone [cytosol] + H2O [cytosol]
   Genes: CYP3A5

3. (arm)
   19-hydroxytestosterone + 2 H+ + O2 → pmet_HMR_2030  (cytosol)
   Genes: CYP3A5 or CYP2E1 or CYP1B1 or CYP2U1 or CYP4F11

4. (No1)
   2.2694e-06 prot_P20815 [extracellular] + pmet_HMR_2030 [cytosol] → 19-oxo-testosterone [cytosol] + 2 H2O [cytosol]
   Genes: CYP3A5

5. (arm)
   19-oxo-testosterone + NADPH + O2 → pmet_HMR_2031  (cytosol)
   Genes: CYP3A5 or CYP2E1 or CYP1B1 or CYP2U1 or CYP4F11

6. (No1)
   2.1786e-05 prot_P20815 [extracellular] + pmet_HMR_2031 [cytosol] → estradiol-17beta [cytosol] + formate [cytosol] + H2O [cytosol] + NADP+ [cytosol]
   Genes: CYP3A5

7. (arm)
   estradiol-17beta + H+ + NADPH + O2 → pmet_HMR_2042  (cytosol)
   Genes: CYP3A5 or CYP2E1 or CYP1B1 or CYP2U1 or CYP4F11

8. (No1)
   2.1786e-05 prot_P20815 [extracellular] + pmet_HMR_2042 [cytosol] → 2-hydroxyestradiol-17beta [cytosol] + H2O [cytosol] + NADP+ [cytosol]
   Genes: CYP3A5

9. (arm)
   2-hydroxyestradiol-17beta + SAM → pmet_HMR_2045  (cytosol)
   Genes: COMT or LRRC51

10. (No1)
   0.00028058 prot_P21964 [extracellular] + pmet_HMR_2045 [cytosol] → 2-methoxyestradiol-17beta [cytosol] + H+ [cytosol] + SAH [cytosol]
   Genes: COMT

11. (reversible) (arm)
   2-methoxyestradiol-17beta + H+ + SAH → pmet_HMR_2045_REV  (cytosol)
   Genes: COMT or LRRC51

12. (reversible) (No1)
   0.00028058 prot_P21964 [extracellular] + pmet_HMR_2045_REV [cytosol] → 2-hydroxyestradiol-17beta [cytosol] + SAM [cytosol]
   Genes: COMT

13. (reversible) (arm)
   2-hydroxyestradiol-17beta + SAM → pmet_HMR_2044_REV  (cytosol)
   Genes: COMT or LRRC51

14. (reversible) (No1)
   0.00028058 prot_P21964 [extracellular] + pmet_HMR_2044_REV [cytosol] → 2-hydroxy-3-methoxy-17beta-estradiol [cytosol] + H+ [cytosol] + SAH [cytosol]
   Genes: COMT

15. (arm)
   2-hydroxy-3-methoxy-17beta-estradiol + H+ + SAH → pmet_HMR_2044  (cytosol)
   Genes: COMT or LRRC51

16. (No1)
   0.00028058 prot_P21964 [extracellular] + pmet_HMR_2044 [cytosol] → 2-hydroxyestradiol-17beta [cytosol] + SAM [cytosol]
   Genes: COMT

17. (reversible) (No1)
   2-hydroxyestradiol-17beta [cytosol] + H+ [cytosol] + H2O2 [cytosol] + 2.9026e-07 prot_P30041 [extracellular] → 17beta-estradiol-2,3-semiquinone [cytosol] + 2 H2O [cytosol]
   Genes: PRDX6

18. (No1)
   17beta-estradiol-2,3-semiquinone [cytosol] + 2 H2O [cytosol] + 1.3275e-08 prot_P30041 [extracellular] → 2-hydroxyestradiol-17beta [cytosol] + H+ [cytosol] + H2O2 [cytosol]
   Genes: PRDX6

19. (No2)
   0.00028058 prot_Q8WZ04 [extracellular] + pmet_HMR_2044 [cytosol] → 2-hydroxyestradiol-17beta [cytosol] + SAM [cytosol]
   Genes: LRRC51

20. (reversible) (No2)
   0.00028058 prot_Q8WZ04 [extracellular] + pmet_HMR_2044_REV [cytosol] → 2-hydroxy-3-methoxy-17beta-estradiol [cytosol] + H+ [cytosol] + SAH [cytosol]
   Genes: LRRC51

21. (reversible) (No2)
   0.00028058 prot_Q8WZ04 [extracellular] + pmet_HMR_2045_REV [cytosol] → 2-hydroxyestradiol-17beta [cytosol] + SAM [cytosol]
   Genes: LRRC51

22. (No2)
   0.00028058 prot_Q8WZ04 [extracellular] + pmet_HMR_2045 [cytosol] → 2-methoxyestradiol-17beta [cytosol] + H+ [cytosol] + SAH [cytosol]
   Genes: LRRC51

23. (No2)
   1.177e-05 prot_P05181 [extracellular] + pmet_HMR_2042 [cytosol] → 2-hydroxyestradiol-17beta [cytosol] + H2O [cytosol] + NADP+ [cytosol]
   Genes: CYP2E1

24. (No3)
   2.1786e-05 prot_Q16678 [extracellular] + pmet_HMR_2042 [cytosol] → 2-hydroxyestradiol-17beta [cytosol] + H2O [cytosol] + NADP+ [cytosol]
   Genes: CYP1B1

25. (No4)
   2.1786e-05 prot_Q7Z449 [extracellular] + pmet_HMR_2042 [cytosol] → 2-hydroxyestradiol-17beta [cytosol] + H2O [cytosol] + NADP+ [cytosol]
   Genes: CYP2U1

26. (No5)
   0.0006065 prot_Q9HBI6 [extracellular] + pmet_HMR_2042 [cytosol] → 2-hydroxyestradiol-17beta [cytosol] + H2O [cytosol] + NADP+ [cytosol]
   Genes: CYP4F11

27. (No2)
   1.177e-05 prot_P05181 [extracellular] + pmet_HMR_2031 [cytosol] → estradiol-17beta [cytosol] + formate [cytosol] + H2O [cytosol] + NADP+ [cytosol]
   Genes: CYP2E1

28. (No3)
   2.1786e-05 prot_Q16678 [extracellular] + pmet_HMR_2031 [cytosol] → estradiol-17beta [cytosol] + formate [cytosol] + H2O [cytosol] + NADP+ [cytosol]
   Genes: CYP1B1

29. (No4)
   2.1786e-05 prot_Q7Z449 [extracellular] + pmet_HMR_2031 [cytosol] → estradiol-17beta [cytosol] + formate [cytosol] + H2O [cytosol] + NADP+ [cytosol]
   Genes: CYP2U1

30. (No5)
   0.0006065 prot_Q9HBI6 [extracellular] + pmet_HMR_2031 [cytosol] → estradiol-17beta [cytosol] + formate [cytosol] + H2O [cytosol] + NADP+ [cytosol]
   Genes: CYP4F11

31. (No2)
   1.7147e-05 prot_P05181 [extracellular] + pmet_HMR_2030 [cytosol] → 19-oxo-testosterone [cytosol] + 2 H2O [cytosol]
   Genes: CYP2E1

32. (No3)
   2.2694e-06 prot_Q16678 [extracellular] + pmet_HMR_2030 [cytosol] → 19-oxo-testosterone [cytosol] + 2 H2O [cytosol]
   Genes: CYP1B1

33. (No4)
   2.2694e-06 prot_Q7Z449 [extracellular] + pmet_HMR_2030 [cytosol] → 19-oxo-testosterone [cytosol] + 2 H2O [cytosol]
   Genes: CYP2U1

34. (No5)
   0.0006065 prot_Q9HBI6 [extracellular] + pmet_HMR_2030 [cytosol] → 19-oxo-testosterone [cytosol] + 2 H2O [cytosol]
   Genes: CYP4F11

35. (No2)
   1.7147e-05 prot_P05181 [extracellular] + pmet_HMR_2029 [cytosol] → 19-hydroxytestosterone [cytosol] + H2O [cytosol]
   Genes: CYP2E1

36. (No3)
   2.2694e-06 prot_Q16678 [extracellular] + pmet_HMR_2029 [cytosol] → 19-hydroxytestosterone [cytosol] + H2O [cytosol]
   Genes: CYP1B1

37. (No4)
   2.2694e-06 prot_Q7Z449 [extracellular] + pmet_HMR_2029 [cytosol] → 19-hydroxytestosterone [cytosol] + H2O [cytosol]
   Genes: CYP2U1

38. (No5)
   0.0006065 prot_Q9HBI6 [extracellular] + pmet_HMR_2029 [cytosol] → 19-hydroxytestosterone [cytosol] + H2O [cytosol]
   Genes: CYP4F11

39. (arm)
   4-androstene-3,17-dione + 2 H+ + O2 → pmet_HMR_2032  (cytosol)
   Genes: CYP3A5 or CYP2E1 or CYP1B1 or CYP2U1 or CYP4F11

40. (No1)
   2.2694e-06 prot_P20815 [extracellular] + pmet_HMR_2032 [cytosol] → 19-hydroxyandrostenedione [cytosol] + H2O [cytosol]
   Genes: CYP3A5

41. (arm)
   19-hydroxyandrostenedione + 2 H+ + O2 → pmet_HMR_2033  (cytosol)
   Genes: CYP3A5 or CYP2E1 or CYP1B1 or CYP2U1 or CYP4F11

42. (No1)
   2.2694e-06 prot_P20815 [extracellular] + pmet_HMR_2033 [cytosol] → 19-oxoandrostenedione [cytosol] + 2 H2O [cytosol]
   Genes: CYP3A5

43. (arm)
   19-oxoandrostenedione + NADPH + O2 → pmet_HMR_2034  (cytosol)
   Genes: CYP3A5 or CYP2E1 or CYP1B1 or CYP2U1 or CYP4F11

44. (No1)
   2.1786e-05 prot_P20815 [extracellular] + pmet_HMR_2034 [cytosol] → estrone [cytosol] + formate [cytosol] + H2O [cytosol] + NADP+ [cytosol]
   Genes: CYP3A5

45. (arm)
   estrone + H+ + NADPH → pmet_HMR_2036  (cytosol)
   Genes: HSD17B7 or HSD17B12 or HSD17B11 or HSD17B8

46. (No1)
   4.7893e-05 prot_P56937 [extracellular] + pmet_HMR_2036 [cytosol] → estradiol-17beta [cytosol] + NADP+ [cytosol]
   Genes: HSD17B7

47. (No2)
   1.5518e-06 prot_Q53GQ0 [extracellular] + pmet_HMR_2036 [cytosol] → estradiol-17beta [cytosol] + NADP+ [cytosol]
   Genes: HSD17B12

48. (No3)
   4.7893e-05 prot_Q8NBQ5 [extracellular] + pmet_HMR_2036 [cytosol] → estradiol-17beta [cytosol] + NADP+ [cytosol]
   Genes: HSD17B11

49. (No4)
   1.5518e-06 prot_Q92506 [extracellular] + pmet_HMR_2036 [cytosol] → estradiol-17beta [cytosol] + NADP+ [cytosol]
   Genes: HSD17B8

50. (arm)
   estrone + PAPS → pmet_HMR_2037  (cytosol)
   Genes: SULT1A1 or SULT1A3

51. (No1)
   0.0022401 prot_P50225 [extracellular] + pmet_HMR_2037 [cytosol] → estrone 3-sulfate [cytosol] + H+ [cytosol] + PAP [cytosol]
   Genes: SULT1A1

52. (arm)
   estrone 3-sulfate + H2O → pmet_HMR_2038  (cytosol)
   Genes: ARSD or STS or ARSL

53. (No1)
   pmet_HMR_2038 [cytosol] + 1.6534e-05 prot_P51689 [extracellular] → estrone [cytosol] + H+ [cytosol] + sulfate [cytosol]
   Genes: ARSD

54. (arm)
   estrone + H+ + NADPH + O2 → pmet_HMR_2053  (cytosol)
   Genes: CYP3A5 or CYP2E1 or CYP1B1 or CYP2U1 or CYP4F11

55. (No1)
   2.1786e-05 prot_P20815 [extracellular] + pmet_HMR_2053 [cytosol] → 16alpha-hydroxyestrone [cytosol] + H2O [cytosol] + NADP+ [cytosol]
   Genes: CYP3A5

56. (No2)
   1.177e-05 prot_P05181 [extracellular] + pmet_HMR_2053 [cytosol] → 16alpha-hydroxyestrone [cytosol] + H2O [cytosol] + NADP+ [cytosol]
   Genes: CYP2E1

57. (No3)
   2.1786e-05 prot_Q16678 [extracellular] + pmet_HMR_2053 [cytosol] → 16alpha-hydroxyestrone [cytosol] + H2O [cytosol] + NADP+ [cytosol]
   Genes: CYP1B1

58. (No4)
   2.1786e-05 prot_Q7Z449 [extracellular] + pmet_HMR_2053 [cytosol] → 16alpha-hydroxyestrone [cytosol] + H2O [cytosol] + NADP+ [cytosol]
   Genes: CYP2U1

59. (No5)
   0.0006065 prot_Q9HBI6 [extracellular] + pmet_HMR_2053 [cytosol] → 16alpha-hydroxyestrone [cytosol] + H2O [cytosol] + NADP+ [cytosol]
   Genes: CYP4F11

60. (No1)
   estrone [cytosol] + H+ [cytosol] + NADPH [cytosol] + O2 [cytosol] + 2.1786e-05 prot_P08684 [extracellular] → 2-hydroxyestrone [cytosol] + H2O [cytosol] + NADP+ [cytosol]
   Genes: CYP3A4

61. (arm)
   2-hydroxyestrone + SAM → pmet_HMR_2058  (cytosol)
   Genes: COMT or LRRC51

62. (No1)
   0.00028058 prot_P21964 [extracellular] + pmet_HMR_2058 [cytosol] → 2-methoxyestrone [cytosol] + H+ [cytosol] + SAH [cytosol]
   Genes: COMT

63. (reversible) (arm)
   2-methoxyestrone + H+ + SAH → pmet_HMR_2058_REV  (cytosol)
   Genes: COMT or LRRC51

64. (reversible) (No1)
   0.00028058 prot_P21964 [extracellular] + pmet_HMR_2058_REV [cytosol] → 2-hydroxyestrone [cytosol] + SAM [cytosol]
   Genes: COMT

65. (No1)
   2-hydroxyestrone [cytosol] + H+ [cytosol] + H2O2 [cytosol] + 2.9026e-07 prot_P30041 [extracellular] → estrone-2,3-semiquinone [cytosol] + 2 H2O [cytosol]
   Genes: PRDX6

66. (reversible) (No1)
   estrone-2,3-semiquinone [cytosol] + 2 H2O [cytosol] + 1.3275e-08 prot_P30041 [extracellular] → 2-hydroxyestrone [cytosol] + H+ [cytosol] + H2O2 [cytosol]
   Genes: PRDX6

67. (reversible) (arm)
   2-hydroxyestrone + SAM → pmet_HMR_2060_REV  (cytosol)
   Genes: COMT or LRRC51

68. (reversible) (No1)
   0.00028058 prot_P21964 [extracellular] + pmet_HMR_2060_REV [cytosol] → 2-hydroxy-3-methoxyestrone [cytosol] + H+ [cytosol] + SAH [cytosol]
   Genes: COMT

69. (arm)
   2-hydroxy-3-methoxyestrone + H+ + SAH → pmet_HMR_2060  (cytosol)
   Genes: COMT or LRRC51

70. (No1)
   0.00028058 prot_P21964 [extracellular] + pmet_HMR_2060 [cytosol] → 2-hydroxyestrone [cytosol] + SAM [cytosol]
   Genes: COMT

71. (No2)
   0.00028058 prot_Q8WZ04 [extracellular] + pmet_HMR_2060 [cytosol] → 2-hydroxyestrone [cytosol] + SAM [cytosol]
   Genes: LRRC51

72. (reversible) (No2)
   0.00028058 prot_Q8WZ04 [extracellular] + pmet_HMR_2060_REV [cytosol] → 2-hydroxy-3-methoxyestrone [cytosol] + H+ [cytosol] + SAH [cytosol]
   Genes: LRRC51

73. (reversible) (No2)
   0.00028058 prot_Q8WZ04 [extracellular] + pmet_HMR_2058_REV [cytosol] → 2-hydroxyestrone [cytosol] + SAM [cytosol]
   Genes: LRRC51

74. (No2)
   0.00028058 prot_Q8WZ04 [extracellular] + pmet_HMR_2058 [cytosol] → 2-methoxyestrone [cytosol] + H+ [cytosol] + SAH [cytosol]
   Genes: LRRC51

75. (No2)
   4.2867e-05 prot_P08842 [extracellular] + pmet_HMR_2038 [cytosol] → estrone [cytosol] + H+ [cytosol] + sulfate [cytosol]
   Genes: STS

76. (No3)
   pmet_HMR_2038 [cytosol] + 1.6534e-05 prot_P51690 [extracellular] → estrone [cytosol] + H+ [cytosol] + sulfate [cytosol]
   Genes: ARSL

77. (No2)
   0.0022401 prot_P0DMM9 [extracellular] + pmet_HMR_2037 [cytosol] → estrone 3-sulfate [cytosol] + H+ [cytosol] + PAP [cytosol]
   Genes: SULT1A3

78. (No2)
   1.177e-05 prot_P05181 [extracellular] + pmet_HMR_2034 [cytosol] → estrone [cytosol] + formate [cytosol] + H2O [cytosol] + NADP+ [cytosol]
   Genes: CYP2E1

79. (No3)
   2.1786e-05 prot_Q16678 [extracellular] + pmet_HMR_2034 [cytosol] → estrone [cytosol] + formate [cytosol] + H2O [cytosol] + NADP+ [cytosol]
   Genes: CYP1B1

80. (No4)
   2.1786e-05 prot_Q7Z449 [extracellular] + pmet_HMR_2034 [cytosol] → estrone [cytosol] + formate [cytosol] + H2O [cytosol] + NADP+ [cytosol]
   Genes: CYP2U1

81. (No5)
   0.0006065 prot_Q9HBI6 [extracellular] + pmet_HMR_2034 [cytosol] → estrone [cytosol] + formate [cytosol] + H2O [cytosol] + NADP+ [cytosol]
   Genes: CYP4F11

82. (No2)
   1.7147e-05 prot_P05181 [extracellular] + pmet_HMR_2033 [cytosol] → 19-oxoandrostenedione [cytosol] + 2 H2O [cytosol]
   Genes: CYP2E1

83. (No3)
   2.2694e-06 prot_Q16678 [extracellular] + pmet_HMR_2033 [cytosol] → 19-oxoandrostenedione [cytosol] + 2 H2O [cytosol]
   Genes: CYP1B1

84. (No4)
   2.2694e-06 prot_Q7Z449 [extracellular] + pmet_HMR_2033 [cytosol] → 19-oxoandrostenedione [cytosol] + 2 H2O [cytosol]
   Genes: CYP2U1

85. (No5)
   0.0006065 prot_Q9HBI6 [extracellular] + pmet_HMR_2033 [cytosol] → 19-oxoandrostenedione [cytosol] + 2 H2O [cytosol]
   Genes: CYP4F11

86. (No2)
   1.7147e-05 prot_P05181 [extracellular] + pmet_HMR_2032 [cytosol] → 19-hydroxyandrostenedione [cytosol] + H2O [cytosol]
   Genes: CYP2E1

87. (No3)
   2.2694e-06 prot_Q16678 [extracellular] + pmet_HMR_2032 [cytosol] → 19-hydroxyandrostenedione [cytosol] + H2O [cytosol]
   Genes: CYP1B1

88. (No4)
   2.2694e-06 prot_Q7Z449 [extracellular] + pmet_HMR_2032 [cytosol] → 19-hydroxyandrostenedione [cytosol] + H2O [cytosol]
   Genes: CYP2U1

89. (No5)
   0.0006065 prot_Q9HBI6 [extracellular] + pmet_HMR_2032 [cytosol] → 19-hydroxyandrostenedione [cytosol] + H2O [cytosol]
   Genes: CYP4F11

90. (arm)
   estradiol-17beta + H+ + NADPH + O2 → pmet_HMR_2043  (endoplasmic reticulum)
   Genes: CYP3A5 or CYP2E1 or CYP1B1 or CYP2U1 or CYP4F11

91. (No1)
   2.1786e-05 prot_P20815 [extracellular] + pmet_HMR_2043 [endoplasmic reticulum] → 2-hydroxyestradiol-17beta [endoplasmic reticulum] + H2O [endoplasmic reticulum] + NADP+ [endoplasmic reticulum]
   Genes: CYP3A5

92. (No2)
   1.177e-05 prot_P05181 [extracellular] + pmet_HMR_2043 [endoplasmic reticulum] → 2-hydroxyestradiol-17beta [endoplasmic reticulum] + H2O [endoplasmic reticulum] + NADP+ [endoplasmic reticulum]
   Genes: CYP2E1

93. (No3)
   2.1786e-05 prot_Q16678 [extracellular] + pmet_HMR_2043 [endoplasmic reticulum] → 2-hydroxyestradiol-17beta [endoplasmic reticulum] + H2O [endoplasmic reticulum] + NADP+ [endoplasmic reticulum]
   Genes: CYP1B1

94. (No4)
   2.1786e-05 prot_Q7Z449 [extracellular] + pmet_HMR_2043 [endoplasmic reticulum] → 2-hydroxyestradiol-17beta [endoplasmic reticulum] + H2O [endoplasmic reticulum] + NADP+ [endoplasmic reticulum]
   Genes: CYP2U1

95. (No5)
   0.0006065 prot_Q9HBI6 [extracellular] + pmet_HMR_2043 [endoplasmic reticulum] → 2-hydroxyestradiol-17beta [endoplasmic reticulum] + H2O [endoplasmic reticulum] + NADP+ [endoplasmic reticulum]
   Genes: CYP4F11

96. (arm)
   estrone + H+ + NADPH + O2 → pmet_HMR_2054  (endoplasmic reticulum)
   Genes: CYP3A5 or CYP2E1 or CYP1B1 or CYP2U1 or CYP4F11

97. (No1)
   2.1786e-05 prot_P20815 [extracellular] + pmet_HMR_2054 [endoplasmic reticulum] → 16alpha-hydroxyestrone [endoplasmic reticulum] + H2O [endoplasmic reticulum] + NADP+ [endoplasmic reticulum]
   Genes: CYP3A5

98. (No2)
   1.177e-05 prot_P05181 [extracellular] + pmet_HMR_2054 [endoplasmic reticulum] → 16alpha-hydroxyestrone [endoplasmic reticulum] + H2O [endoplasmic reticulum] + NADP+ [endoplasmic reticulum]
   Genes: CYP2E1

99. (No3)
   2.1786e-05 prot_Q16678 [extracellular] + pmet_HMR_2054 [endoplasmic reticulum] → 16alpha-hydroxyestrone [endoplasmic reticulum] + H2O [endoplasmic reticulum] + NADP+ [endoplasmic reticulum]
   Genes: CYP1B1

100. (No4)
   2.1786e-05 prot_Q7Z449 [extracellular] + pmet_HMR_2054 [endoplasmic reticulum] → 16alpha-hydroxyestrone [endoplasmic reticulum] + H2O [endoplasmic reticulum] + NADP+ [endoplasmic reticulum]
   Genes: CYP2U1

101. (No5)
   0.0006065 prot_Q9HBI6 [extracellular] + pmet_HMR_2054 [endoplasmic reticulum] → 16alpha-hydroxyestrone [endoplasmic reticulum] + H2O [endoplasmic reticulum] + NADP+ [endoplasmic reticulum]
   Genes: CYP4F11

102. (arm)
   4-hydroxy-17beta-estradiol + SAM → pmet_HMR_2048  (cytosol)
   Genes: COMT or LRRC51

103. (No1)
   0.00028058 prot_P21964 [extracellular] + pmet_HMR_2048 [cytosol] → 4-methoxy-17beta-estradiol [cytosol] + H+ [cytosol] + SAH [cytosol]
   Genes: COMT

104. (reversible) (arm)
   4-methoxy-17beta-estradiol + H+ + SAH → pmet_HMR_2048_REV  (cytosol)
   Genes: COMT or LRRC51

105. (reversible) (No1)
   0.00028058 prot_P21964 [extracellular] + pmet_HMR_2048_REV [cytosol] → 4-hydroxy-17beta-estradiol [cytosol] + SAM [cytosol]
   Genes: COMT

106. (reversible) (No1)
   4-hydroxy-17beta-estradiol [cytosol] + H2O2 [cytosol] + 2.9026e-07 prot_P30041 [extracellular] → 17beta-estradiol-3,4-semiquinone [cytosol] + 2 H2O [cytosol]
   Genes: PRDX6

107. (No1)
   17beta-estradiol-3,4-semiquinone [cytosol] + 2 H2O [cytosol] + 1.3275e-08 prot_P30041 [extracellular] → 4-hydroxy-17beta-estradiol [cytosol] + H2O2 [cytosol]
   Genes: PRDX6

108. (reversible) (No2)
   0.00028058 prot_Q8WZ04 [extracellular] + pmet_HMR_2048_REV [cytosol] → 4-hydroxy-17beta-estradiol [cytosol] + SAM [cytosol]
   Genes: LRRC51

109. (No2)
   0.00028058 prot_Q8WZ04 [extracellular] + pmet_HMR_2048 [cytosol] → 4-methoxy-17beta-estradiol [cytosol] + H+ [cytosol] + SAH [cytosol]
   Genes: LRRC51

110. (arm)
   4-hydroxyestrone + SAM → pmet_HMR_2052  (cytosol)
   Genes: COMT or LRRC51

111. (No1)
   0.00028058 prot_P21964 [extracellular] + pmet_HMR_2052 [cytosol] → 4-methoxyestrone [cytosol] + H+ [cytosol] + SAH [cytosol]
   Genes: COMT

112. (reversible) (arm)
   4-methoxyestrone + H+ + SAH → pmet_HMR_2052_REV  (cytosol)
   Genes: COMT or LRRC51

113. (reversible) (No1)
   0.00028058 prot_P21964 [extracellular] + pmet_HMR_2052_REV [cytosol] → 4-hydroxyestrone [cytosol] + SAM [cytosol]
   Genes: COMT

114. (No1)
   4-hydroxyestrone [cytosol] + H+ [cytosol] + H2O2 [cytosol] + 2.9026e-07 prot_P30041 [extracellular] → estrone-3,4-semiquinone [cytosol] + 2 H2O [cytosol]
   Genes: PRDX6

115. (reversible) (No1)
   estrone-3,4-semiquinone [cytosol] + 2 H2O [cytosol] + 1.3275e-08 prot_P30041 [extracellular] → 4-hydroxyestrone [cytosol] + H+ [cytosol] + H2O2 [cytosol]
   Genes: PRDX6

116. (reversible) (No2)
   0.00028058 prot_Q8WZ04 [extracellular] + pmet_HMR_2052_REV [cytosol] → 4-hydroxyestrone [cytosol] + SAM [cytosol]
   Genes: LRRC51

117. (No2)
   0.00028058 prot_Q8WZ04 [extracellular] + pmet_HMR_2052 [cytosol] → 4-methoxyestrone [cytosol] + H+ [cytosol] + SAH [cytosol]
   Genes: LRRC51

118. (arm)
   2-hydroxyestrone + SAM → pmet_HMR_2059  (endoplasmic reticulum)
   Genes: COMT or LRRC51

119. (No1)
   0.00028058 prot_P21964 [extracellular] + pmet_HMR_2059 [endoplasmic reticulum] → 2-methoxyestrone [endoplasmic reticulum] + H+ [endoplasmic reticulum] + SAH [endoplasmic reticulum]
   Genes: COMT

120. (reversible) (arm)
   2-methoxyestrone + H+ + SAH → pmet_HMR_2059_REV  (endoplasmic reticulum)
   Genes: COMT or LRRC51

121. (reversible) (No1)
   0.00028058 prot_P21964 [extracellular] + pmet_HMR_2059_REV [endoplasmic reticulum] → 2-hydroxyestrone [endoplasmic reticulum] + SAM [endoplasmic reticulum]
   Genes: COMT

122. (No1)
   2-hydroxyestrone [endoplasmic reticulum] + H+ [endoplasmic reticulum] + H2O2 [endoplasmic reticulum] + 2.9026e-07 prot_P30041 [extracellular] → estrone-2,3-semiquinone [endoplasmic reticulum] + 2 H2O [endoplasmic reticulum]
   Genes: PRDX6

123. (reversible) (No1)
   estrone-2,3-semiquinone [endoplasmic reticulum] + 2 H2O [endoplasmic reticulum] + 1.3275e-08 prot_P30041 [extracellular] → 2-hydroxyestrone [endoplasmic reticulum] + H+ [endoplasmic reticulum] + H2O2 [endoplasmic reticulum]
   Genes: PRDX6

124. (reversible) (No2)
   0.00028058 prot_Q8WZ04 [extracellular] + pmet_HMR_2059_REV [endoplasmic reticulum] → 2-hydroxyestrone [endoplasmic reticulum] + SAM [endoplasmic reticulum]
   Genes: LRRC51

125. (No2)
   0.00028058 prot_Q8WZ04 [extracellular] + pmet_HMR_2059 [endoplasmic reticulum] → 2-methoxyestrone [endoplasmic reticulum] + H+ [endoplasmic reticulum] + SAH [endoplasmic reticulum]
   Genes: LRRC51

126. (arm)
   2-hydroxyestrone-1-S-glutathione → pmet_HMR_2068  (cytosol)
   Genes: MGST1 or GSTP1 or MGST2 or GSTZ1 or GSTM3 or MGST3 or GSTO1 or GSTM4 or GSTA4 or GSTK1

127. (No1)
   2.8935e-08 prot_P10620 [extracellular] + pmet_HMR_2068 [cytosol] → estrone-2,3-quinone [cytosol] + GSH [cytosol]
   Genes: MGST1

128. (reversible) (arm)
   estrone-2,3-quinone + GSH → pmet_HMR_2068_REV  (cytosol)
   Genes: MGST1 or GSTP1 or MGST2 or GSTZ1 or GSTM3 or MGST3 or GSTO1 or GSTM4 or GSTA4 or GSTK1

129. (reversible) (No1)
   2.0276e-07 prot_P10620 [extracellular] + pmet_HMR_2068_REV [cytosol] → 2-hydroxyestrone-1-S-glutathione [cytosol]
   Genes: MGST1

130. (reversible) (No2)
   2.0276e-07 prot_P09211 [extracellular] + pmet_HMR_2068_REV [cytosol] → 2-hydroxyestrone-1-S-glutathione [cytosol]
   Genes: GSTP1

131. (reversible) (No3)
   2.0276e-07 prot_Q99735 [extracellular] + pmet_HMR_2068_REV [cytosol] → 2-hydroxyestrone-1-S-glutathione [cytosol]
   Genes: MGST2

132. (reversible) (No4)
   2.0276e-07 prot_O43708 [extracellular] + pmet_HMR_2068_REV [cytosol] → 2-hydroxyestrone-1-S-glutathione [cytosol]
   Genes: GSTZ1

133. (reversible) (No5)
   2.0276e-07 prot_P21266 [extracellular] + pmet_HMR_2068_REV [cytosol] → 2-hydroxyestrone-1-S-glutathione [cytosol]
   Genes: GSTM3

134. (reversible) (No6)
   2.0276e-07 prot_O14880 [extracellular] + pmet_HMR_2068_REV [cytosol] → 2-hydroxyestrone-1-S-glutathione [cytosol]
   Genes: MGST3

135. (reversible) (No7)
   2.0276e-07 prot_P78417 [extracellular] + pmet_HMR_2068_REV [cytosol] → 2-hydroxyestrone-1-S-glutathione [cytosol]
   Genes: GSTO1

136. (reversible) (No8)
   2.0276e-07 prot_Q03013 [extracellular] + pmet_HMR_2068_REV [cytosol] → 2-hydroxyestrone-1-S-glutathione [cytosol]
   Genes: GSTM4

137. (reversible) (No9)
   2.0276e-07 prot_O15217 [extracellular] + pmet_HMR_2068_REV [cytosol] → 2-hydroxyestrone-1-S-glutathione [cytosol]
   Genes: GSTA4

138. (reversible) (No10)
   2.0276e-07 prot_Q9Y2Q3 [extracellular] + pmet_HMR_2068_REV [cytosol] → 2-hydroxyestrone-1-S-glutathione [cytosol]
   Genes: GSTK1

139. (reversible) (arm)
   estrone-2,3-quinone + GSH → pmet_HMR_2072_REV  (cytosol)
   Genes: MGST1 or GSTP1 or MGST2 or GSTZ1 or GSTM3 or MGST3 or GSTO1 or GSTM4 or GSTA4 or GSTK1

140. (reversible) (No1)
   2.0276e-07 prot_P10620 [extracellular] + pmet_HMR_2072_REV [cytosol] → 2-hydroxyestrone-4-S-glutathione [cytosol]
   Genes: MGST1

141. (arm)
   2-hydroxyestrone-4-S-glutathione → pmet_HMR_2072  (cytosol)
   Genes: MGST1 or GSTP1 or MGST2 or GSTZ1 or GSTM3 or MGST3 or GSTO1 or GSTM4 or GSTA4 or GSTK1

142. (No1)
   2.8935e-08 prot_P10620 [extracellular] + pmet_HMR_2072 [cytosol] → estrone-2,3-quinone [cytosol] + GSH [cytosol]
   Genes: MGST1

143. (arm)
   17beta-estradiol-3,4-quinone + GSH → pmet_HMR_2095  (cytosol)
   Genes: MGST1 or GSTP1 or MGST2 or GSTZ1 or GSTM3 or MGST3 or GSTO1 or GSTM4 or GSTA4 or GSTK1

144. (No1)
   2.0276e-07 prot_P10620 [extracellular] + pmet_HMR_2095 [cytosol] → 4-hydroxy-17beta-estradiol-2-S-glutathione [cytosol]
   Genes: MGST1

145. (reversible) (arm)
   4-hydroxy-17beta-estradiol-2-S-glutathione → pmet_HMR_2095_REV  (cytosol)
   Genes: MGST1 or GSTP1 or MGST2 or GSTZ1 or GSTM3 or MGST3 or GSTO1 or GSTM4 or GSTA4 or GSTK1

146. (reversible) (No1)
   2.8935e-08 prot_P10620 [extracellular] + pmet_HMR_2095_REV [cytosol] → 17beta-estradiol-3,4-quinone [cytosol] + GSH [cytosol]
   Genes: MGST1

147. (arm)
   17beta-estradiol-2,3-quinone + GSH → pmet_HMR_2106  (cytosol)
   Genes: MGST1 or GSTP1 or MGST2 or GSTZ1 or GSTM3 or MGST3 or GSTO1 or GSTM4 or GSTA4 or GSTK1

148. (No1)
   2.0276e-07 prot_P10620 [extracellular] + pmet_HMR_2106 [cytosol] → 2-hydroxy-17beta-estradiol-4-S-glutathione [cytosol]
   Genes: MGST1

149. (reversible) (arm)
   2-hydroxy-17beta-estradiol-4-S-glutathione → pmet_HMR_2106_REV  (cytosol)
   Genes: MGST1 or GSTP1 or MGST2 or GSTZ1 or GSTM3 or MGST3 or GSTO1 or GSTM4 or GSTA4 or GSTK1

150. (reversible) (No1)
   2.8935e-08 prot_P10620 [extracellular] + pmet_HMR_2106_REV [cytosol] → 17beta-estradiol-2,3-quinone [cytosol] + GSH [cytosol]
   Genes: MGST1

151. (arm)
   17beta-estradiol-2,3-quinone + GSH → pmet_HMR_2110  (cytosol)
   Genes: MGST1 or GSTP1 or MGST2 or GSTZ1 or GSTM3 or MGST3 or GSTO1 or GSTM4 or GSTA4 or GSTK1

152. (No1)
   2.0276e-07 prot_P10620 [extracellular] + pmet_HMR_2110 [cytosol] → 2-hydroxy-17beta-estradiol-1-S-glutathione [cytosol]
   Genes: MGST1

153. (reversible) (arm)
   2-hydroxy-17beta-estradiol-1-S-glutathione → pmet_HMR_2110_REV  (cytosol)
   Genes: MGST1 or GSTP1 or MGST2 or GSTZ1 or GSTM3 or MGST3 or GSTO1 or GSTM4 or GSTA4 or GSTK1

154. (reversible) (No1)
   2.8935e-08 prot_P10620 [extracellular] + pmet_HMR_2110_REV [cytosol] → 17beta-estradiol-2,3-quinone [cytosol] + GSH [cytosol]
   Genes: MGST1

155. (reversible) (arm)
   estrone-3,4-quinone + GSH → pmet_HMR_2083_REV  (cytosol)
   Genes: MGST1 or GSTP1 or MGST2 or GSTZ1 or GSTM3 or MGST3 or GSTO1 or GSTM4 or GSTA4 or GSTK1

156. (reversible) (No1)
   2.0276e-07 prot_P10620 [extracellular] + pmet_HMR_2083_REV [cytosol] → 4-hydroxyestrone-2-S-glutathione [cytosol]
   Genes: MGST1

157. (arm)
   4-hydroxyestrone-2-S-glutathione → pmet_HMR_2083  (cytosol)
   Genes: MGST1 or GSTP1 or MGST2 or GSTZ1 or GSTM3 or MGST3 or GSTO1 or GSTM4 or GSTA4 or GSTK1

158. (No1)
   2.8935e-08 prot_P10620 [extracellular] + pmet_HMR_2083 [cytosol] → estrone-3,4-quinone [cytosol] + GSH [cytosol]
   Genes: MGST1

159. (No2)
   2.8935e-08 prot_P09211 [extracellular] + pmet_HMR_2083 [cytosol] → estrone-3,4-quinone [cytosol] + GSH [cytosol]
   Genes: GSTP1

160. (No3)
   2.8935e-08 prot_Q99735 [extracellular] + pmet_HMR_2083 [cytosol] → estrone-3,4-quinone [cytosol] + GSH [cytosol]
   Genes: MGST2

161. (No4)
   2.8935e-08 prot_O43708 [extracellular] + pmet_HMR_2083 [cytosol] → estrone-3,4-quinone [cytosol] + GSH [cytosol]
   Genes: GSTZ1

162. (No5)
   2.8935e-08 prot_P21266 [extracellular] + pmet_HMR_2083 [cytosol] → estrone-3,4-quinone [cytosol] + GSH [cytosol]
   Genes: GSTM3

163. (No6)
   2.8935e-08 prot_O14880 [extracellular] + pmet_HMR_2083 [cytosol] → estrone-3,4-quinone [cytosol] + GSH [cytosol]
   Genes: MGST3

164. (No7)
   2.8935e-08 prot_P78417 [extracellular] + pmet_HMR_2083 [cytosol] → estrone-3,4-quinone [cytosol] + GSH [cytosol]
   Genes: GSTO1

165. (No8)
   2.8935e-08 prot_Q03013 [extracellular] + pmet_HMR_2083 [cytosol] → estrone-3,4-quinone [cytosol] + GSH [cytosol]
   Genes: GSTM4

166. (No9)
   2.8935e-08 prot_O15217 [extracellular] + pmet_HMR_2083 [cytosol] → estrone-3,4-quinone [cytosol] + GSH [cytosol]
   Genes: GSTA4

167. (No10)
   2.8935e-08 prot_Q9Y2Q3 [extracellular] + pmet_HMR_2083 [cytosol] → estrone-3,4-quinone [cytosol] + GSH [cytosol]
   Genes: GSTK1

168. (reversible) (No2)
   2.0276e-07 prot_P09211 [extracellular] + pmet_HMR_2083_REV [cytosol] → 4-hydroxyestrone-2-S-glutathione [cytosol]
   Genes: GSTP1

169. (reversible) (No3)
   2.0276e-07 prot_Q99735 [extracellular] + pmet_HMR_2083_REV [cytosol] → 4-hydroxyestrone-2-S-glutathione [cytosol]
   Genes: MGST2

170. (reversible) (No4)
   2.0276e-07 prot_O43708 [extracellular] + pmet_HMR_2083_REV [cytosol] → 4-hydroxyestrone-2-S-glutathione [cytosol]
   Genes: GSTZ1

171. (reversible) (No5)
   2.0276e-07 prot_P21266 [extracellular] + pmet_HMR_2083_REV [cytosol] → 4-hydroxyestrone-2-S-glutathione [cytosol]
   Genes: GSTM3

172. (reversible) (No6)
   2.0276e-07 prot_O14880 [extracellular] + pmet_HMR_2083_REV [cytosol] → 4-hydroxyestrone-2-S-glutathione [cytosol]
   Genes: MGST3

173. (reversible) (No7)
   2.0276e-07 prot_P78417 [extracellular] + pmet_HMR_2083_REV [cytosol] → 4-hydroxyestrone-2-S-glutathione [cytosol]
   Genes: GSTO1

174. (reversible) (No8)
   2.0276e-07 prot_Q03013 [extracellular] + pmet_HMR_2083_REV [cytosol] → 4-hydroxyestrone-2-S-glutathione [cytosol]
   Genes: GSTM4

175. (reversible) (No9)
   2.0276e-07 prot_O15217 [extracellular] + pmet_HMR_2083_REV [cytosol] → 4-hydroxyestrone-2-S-glutathione [cytosol]
   Genes: GSTA4

176. (reversible) (No10)
   2.0276e-07 prot_Q9Y2Q3 [extracellular] + pmet_HMR_2083_REV [cytosol] → 4-hydroxyestrone-2-S-glutathione [cytosol]
   Genes: GSTK1

177. (reversible) (No2)
   2.8935e-08 prot_P09211 [extracellular] + pmet_HMR_2110_REV [cytosol] → 17beta-estradiol-2,3-quinone [cytosol] + GSH [cytosol]
   Genes: GSTP1

178. (reversible) (No3)
   2.8935e-08 prot_Q99735 [extracellular] + pmet_HMR_2110_REV [cytosol] → 17beta-estradiol-2,3-quinone [cytosol] + GSH [cytosol]
   Genes: MGST2

179. (reversible) (No4)
   2.8935e-08 prot_O43708 [extracellular] + pmet_HMR_2110_REV [cytosol] → 17beta-estradiol-2,3-quinone [cytosol] + GSH [cytosol]
   Genes: GSTZ1

180. (reversible) (No5)
   2.8935e-08 prot_P21266 [extracellular] + pmet_HMR_2110_REV [cytosol] → 17beta-estradiol-2,3-quinone [cytosol] + GSH [cytosol]
   Genes: GSTM3

181. (reversible) (No6)
   2.8935e-08 prot_O14880 [extracellular] + pmet_HMR_2110_REV [cytosol] → 17beta-estradiol-2,3-quinone [cytosol] + GSH [cytosol]
   Genes: MGST3

182. (reversible) (No7)
   2.8935e-08 prot_P78417 [extracellular] + pmet_HMR_2110_REV [cytosol] → 17beta-estradiol-2,3-quinone [cytosol] + GSH [cytosol]
   Genes: GSTO1

183. (reversible) (No8)
   2.8935e-08 prot_Q03013 [extracellular] + pmet_HMR_2110_REV [cytosol] → 17beta-estradiol-2,3-quinone [cytosol] + GSH [cytosol]
   Genes: GSTM4

184. (reversible) (No9)
   2.8935e-08 prot_O15217 [extracellular] + pmet_HMR_2110_REV [cytosol] → 17beta-estradiol-2,3-quinone [cytosol] + GSH [cytosol]
   Genes: GSTA4

185. (reversible) (No10)
   2.8935e-08 prot_Q9Y2Q3 [extracellular] + pmet_HMR_2110_REV [cytosol] → 17beta-estradiol-2,3-quinone [cytosol] + GSH [cytosol]
   Genes: GSTK1

186. (No2)
   2.0276e-07 prot_P09211 [extracellular] + pmet_HMR_2110 [cytosol] → 2-hydroxy-17beta-estradiol-1-S-glutathione [cytosol]
   Genes: GSTP1

187. (No3)
   2.0276e-07 prot_Q99735 [extracellular] + pmet_HMR_2110 [cytosol] → 2-hydroxy-17beta-estradiol-1-S-glutathione [cytosol]
   Genes: MGST2

188. (No4)
   2.0276e-07 prot_O43708 [extracellular] + pmet_HMR_2110 [cytosol] → 2-hydroxy-17beta-estradiol-1-S-glutathione [cytosol]
   Genes: GSTZ1

189. (No5)
   2.0276e-07 prot_P21266 [extracellular] + pmet_HMR_2110 [cytosol] → 2-hydroxy-17beta-estradiol-1-S-glutathione [cytosol]
   Genes: GSTM3

190. (No6)
   2.0276e-07 prot_O14880 [extracellular] + pmet_HMR_2110 [cytosol] → 2-hydroxy-17beta-estradiol-1-S-glutathione [cytosol]
   Genes: MGST3

191. (No7)
   2.0276e-07 prot_P78417 [extracellular] + pmet_HMR_2110 [cytosol] → 2-hydroxy-17beta-estradiol-1-S-glutathione [cytosol]
   Genes: GSTO1

192. (No8)
   2.0276e-07 prot_Q03013 [extracellular] + pmet_HMR_2110 [cytosol] → 2-hydroxy-17beta-estradiol-1-S-glutathione [cytosol]
   Genes: GSTM4

193. (No9)
   2.0276e-07 prot_O15217 [extracellular] + pmet_HMR_2110 [cytosol] → 2-hydroxy-17beta-estradiol-1-S-glutathione [cytosol]
   Genes: GSTA4

194. (No10)
   2.0276e-07 prot_Q9Y2Q3 [extracellular] + pmet_HMR_2110 [cytosol] → 2-hydroxy-17beta-estradiol-1-S-glutathione [cytosol]
   Genes: GSTK1

195. (reversible) (No2)
   2.8935e-08 prot_P09211 [extracellular] + pmet_HMR_2106_REV [cytosol] → 17beta-estradiol-2,3-quinone [cytosol] + GSH [cytosol]
   Genes: GSTP1

196. (reversible) (No3)
   2.8935e-08 prot_Q99735 [extracellular] + pmet_HMR_2106_REV [cytosol] → 17beta-estradiol-2,3-quinone [cytosol] + GSH [cytosol]
   Genes: MGST2

197. (reversible) (No4)
   2.8935e-08 prot_O43708 [extracellular] + pmet_HMR_2106_REV [cytosol] → 17beta-estradiol-2,3-quinone [cytosol] + GSH [cytosol]
   Genes: GSTZ1

198. (reversible) (No5)
   2.8935e-08 prot_P21266 [extracellular] + pmet_HMR_2106_REV [cytosol] → 17beta-estradiol-2,3-quinone [cytosol] + GSH [cytosol]
   Genes: GSTM3

199. (reversible) (No6)
   2.8935e-08 prot_O14880 [extracellular] + pmet_HMR_2106_REV [cytosol] → 17beta-estradiol-2,3-quinone [cytosol] + GSH [cytosol]
   Genes: MGST3

200. (reversible) (No7)
   2.8935e-08 prot_P78417 [extracellular] + pmet_HMR_2106_REV [cytosol] → 17beta-estradiol-2,3-quinone [cytosol] + GSH [cytosol]
   Genes: GSTO1

201. (reversible) (No8)
   2.8935e-08 prot_Q03013 [extracellular] + pmet_HMR_2106_REV [cytosol] → 17beta-estradiol-2,3-quinone [cytosol] + GSH [cytosol]
   Genes: GSTM4

202. (reversible) (No9)
   2.8935e-08 prot_O15217 [extracellular] + pmet_HMR_2106_REV [cytosol] → 17beta-estradiol-2,3-quinone [cytosol] + GSH [cytosol]
   Genes: GSTA4

203. (reversible) (No10)
   2.8935e-08 prot_Q9Y2Q3 [extracellular] + pmet_HMR_2106_REV [cytosol] → 17beta-estradiol-2,3-quinone [cytosol] + GSH [cytosol]
   Genes: GSTK1

204. (No2)
   2.0276e-07 prot_P09211 [extracellular] + pmet_HMR_2106 [cytosol] → 2-hydroxy-17beta-estradiol-4-S-glutathione [cytosol]
   Genes: GSTP1

205. (No3)
   2.0276e-07 prot_Q99735 [extracellular] + pmet_HMR_2106 [cytosol] → 2-hydroxy-17beta-estradiol-4-S-glutathione [cytosol]
   Genes: MGST2

206. (No4)
   2.0276e-07 prot_O43708 [extracellular] + pmet_HMR_2106 [cytosol] → 2-hydroxy-17beta-estradiol-4-S-glutathione [cytosol]
   Genes: GSTZ1

207. (No5)
   2.0276e-07 prot_P21266 [extracellular] + pmet_HMR_2106 [cytosol] → 2-hydroxy-17beta-estradiol-4-S-glutathione [cytosol]
   Genes: GSTM3

208. (No6)
   2.0276e-07 prot_O14880 [extracellular] + pmet_HMR_2106 [cytosol] → 2-hydroxy-17beta-estradiol-4-S-glutathione [cytosol]
   Genes: MGST3

209. (No7)
   2.0276e-07 prot_P78417 [extracellular] + pmet_HMR_2106 [cytosol] → 2-hydroxy-17beta-estradiol-4-S-glutathione [cytosol]
   Genes: GSTO1

210. (No8)
   2.0276e-07 prot_Q03013 [extracellular] + pmet_HMR_2106 [cytosol] → 2-hydroxy-17beta-estradiol-4-S-glutathione [cytosol]
   Genes: GSTM4

211. (No9)
   2.0276e-07 prot_O15217 [extracellular] + pmet_HMR_2106 [cytosol] → 2-hydroxy-17beta-estradiol-4-S-glutathione [cytosol]
   Genes: GSTA4

212. (No10)
   2.0276e-07 prot_Q9Y2Q3 [extracellular] + pmet_HMR_2106 [cytosol] → 2-hydroxy-17beta-estradiol-4-S-glutathione [cytosol]
   Genes: GSTK1

213. (reversible) (No2)
   2.8935e-08 prot_P09211 [extracellular] + pmet_HMR_2095_REV [cytosol] → 17beta-estradiol-3,4-quinone [cytosol] + GSH [cytosol]
   Genes: GSTP1

214. (reversible) (No3)
   2.8935e-08 prot_Q99735 [extracellular] + pmet_HMR_2095_REV [cytosol] → 17beta-estradiol-3,4-quinone [cytosol] + GSH [cytosol]
   Genes: MGST2

215. (reversible) (No4)
   2.8935e-08 prot_O43708 [extracellular] + pmet_HMR_2095_REV [cytosol] → 17beta-estradiol-3,4-quinone [cytosol] + GSH [cytosol]
   Genes: GSTZ1

216. (reversible) (No5)
   2.8935e-08 prot_P21266 [extracellular] + pmet_HMR_2095_REV [cytosol] → 17beta-estradiol-3,4-quinone [cytosol] + GSH [cytosol]
   Genes: GSTM3

217. (reversible) (No6)
   2.8935e-08 prot_O14880 [extracellular] + pmet_HMR_2095_REV [cytosol] → 17beta-estradiol-3,4-quinone [cytosol] + GSH [cytosol]
   Genes: MGST3

218. (reversible) (No7)
   2.8935e-08 prot_P78417 [extracellular] + pmet_HMR_2095_REV [cytosol] → 17beta-estradiol-3,4-quinone [cytosol] + GSH [cytosol]
   Genes: GSTO1

219. (reversible) (No8)
   2.8935e-08 prot_Q03013 [extracellular] + pmet_HMR_2095_REV [cytosol] → 17beta-estradiol-3,4-quinone [cytosol] + GSH [cytosol]
   Genes: GSTM4

220. (reversible) (No9)
   2.8935e-08 prot_O15217 [extracellular] + pmet_HMR_2095_REV [cytosol] → 17beta-estradiol-3,4-quinone [cytosol] + GSH [cytosol]
   Genes: GSTA4

221. (reversible) (No10)
   2.8935e-08 prot_Q9Y2Q3 [extracellular] + pmet_HMR_2095_REV [cytosol] → 17beta-estradiol-3,4-quinone [cytosol] + GSH [cytosol]
   Genes: GSTK1

222. (No2)
   2.0276e-07 prot_P09211 [extracellular] + pmet_HMR_2095 [cytosol] → 4-hydroxy-17beta-estradiol-2-S-glutathione [cytosol]
   Genes: GSTP1

223. (No3)
   2.0276e-07 prot_Q99735 [extracellular] + pmet_HMR_2095 [cytosol] → 4-hydroxy-17beta-estradiol-2-S-glutathione [cytosol]
   Genes: MGST2

224. (No4)
   2.0276e-07 prot_O43708 [extracellular] + pmet_HMR_2095 [cytosol] → 4-hydroxy-17beta-estradiol-2-S-glutathione [cytosol]
   Genes: GSTZ1

225. (No5)
   2.0276e-07 prot_P21266 [extracellular] + pmet_HMR_2095 [cytosol] → 4-hydroxy-17beta-estradiol-2-S-glutathione [cytosol]
   Genes: GSTM3

226. (No6)
   2.0276e-07 prot_O14880 [extracellular] + pmet_HMR_2095 [cytosol] → 4-hydroxy-17beta-estradiol-2-S-glutathione [cytosol]
   Genes: MGST3

227. (No7)
   2.0276e-07 prot_P78417 [extracellular] + pmet_HMR_2095 [cytosol] → 4-hydroxy-17beta-estradiol-2-S-glutathione [cytosol]
   Genes: GSTO1

228. (No8)
   2.0276e-07 prot_Q03013 [extracellular] + pmet_HMR_2095 [cytosol] → 4-hydroxy-17beta-estradiol-2-S-glutathione [cytosol]
   Genes: GSTM4

229. (No9)
   2.0276e-07 prot_O15217 [extracellular] + pmet_HMR_2095 [cytosol] → 4-hydroxy-17beta-estradiol-2-S-glutathione [cytosol]
   Genes: GSTA4

230. (No10)
   2.0276e-07 prot_Q9Y2Q3 [extracellular] + pmet_HMR_2095 [cytosol] → 4-hydroxy-17beta-estradiol-2-S-glutathione [cytosol]
   Genes: GSTK1

231. (No2)
   2.8935e-08 prot_P09211 [extracellular] + pmet_HMR_2072 [cytosol] → estrone-2,3-quinone [cytosol] + GSH [cytosol]
   Genes: GSTP1

232. (No3)
   2.8935e-08 prot_Q99735 [extracellular] + pmet_HMR_2072 [cytosol] → estrone-2,3-quinone [cytosol] + GSH [cytosol]
   Genes: MGST2

233. (No4)
   2.8935e-08 prot_O43708 [extracellular] + pmet_HMR_2072 [cytosol] → estrone-2,3-quinone [cytosol] + GSH [cytosol]
   Genes: GSTZ1

Subsystem: Estrogen metabolism